One subsystem of Lahtvee2016 - Automatically generated model for S. cerevisiae - osmo400_3 (BioModels MODEL1511100014), a genome-scale metabolic model of Saccharomyces cerevisiae: 7 reactions.

1. Glutamate 5-kinase, EC 2.7.2.11
   ATP + L-glutamate => ADP + D-alpha-glutamyl phosphate  (cytosol)

2. Gamma-glutamyl phosphate reductase, EC 1.2.1.41
   NADH + D-alpha-glutamyl phosphate => NAD(+) + L-glutamate 5-semialdehyde + phosphate  (cytosol)

3. Spontaneous conversion
   L-glutamate 5-semialdehyde <=> (S)-1-pyrroline-5-carboxylate + H2O  (cytosol)

4. Pyrroline-5-carboxylate reductase, EC 1.5.1.2
   NADPH + (S)-1-pyrroline-5-carboxylate => NADP(+) + L-proline  (cytosol)

5. Gamma-glutamyl phosphate reductase, EC 1.2.1.41
   NADPH + D-alpha-glutamyl phosphate => NADP(+) + L-glutamate 5-semialdehyde + phosphate  (cytosol)

6. Proline oxidase, mitochondrial, EC 1.5.99.8
   NAD(+) + L-proline => NADH + (S)-1-pyrroline-5-carboxylate  (mitochondria)

7. Spontaneous conversion
   L-glutamate 5-semialdehyde <=> (S)-1-pyrroline-5-carboxylate + H2O  (mitochondria)

Subsystem: Proline biosynthesis